Generated by homology with MetaCyc database (JunGeng/Microbiota-D3): flavin biosynthesis III (fungi)
Organism: Haemophilus parainfluenzae ATCC 33392
7 reactions and 6 genes.

- GTP + 3 H2O → 2,5-diamino-6-(5-phospho-D-ribosylamino)pyrimidin-4(3H)-one + formate + diphosphate + 2 H+ in the system. GTP cyclohydrolase II (EC 3.5.4.25), encoded by ribA. Rhea 23705; KEGG R00425.
- D-ribulose 5-phosphate → 1-deoxy-L-glycero-tetrulose 4-phosphate + formate + H+ in the system. 3,4-dihydroxy-2-butanone-4-phosphate synthase;3,4-dihydroxy-2-butanone 4-phosphate synthase;3,4 dihydroxy-2-butanone-4-phosphate synthase (EC 4.1.99.12), encoded by ribB. Rhea 18458; KEGG R07281.
- 5-amino-6-(D-ribitylamino)uracil + 1-deoxy-L-glycero-tetrulose 4-phosphate → 6,7-dimethyl-8-(1-D-ribityl)lumazine + H+ + phosphate + 2 H2O in the system. 6,7-dimethyl-8-ribityllumazine synthase (EC 2.5.1.78), encoded by ribH. Rhea 26152; KEGG R04457.
- 2 6,7-dimethyl-8-(1-D-ribityl)lumazine + H+ → 5-amino-6-(D-ribitylamino)uracil + riboflavin in the system. riboflavine synthetase;riboflavin synthase;riboflaving synthase (EC 2.5.1.9), encoded by I6H57_RS02765. Rhea 20773; KEGG R00066.
- ATP + riboflavin → ADP + FMN + H+ in the system. riboflavin kinase (EC 2.7.1.26), encoded by ribF. Rhea 14358; KEGG R00549.
- ATP + FMN + H+ → FAD + diphosphate in the system. FAD synthetase;FMN adenylyltransferase (EC 2.7.7.2), encoded by ribF. Rhea 17238; KEGG R00161.
- 5-amino-6-(5-phospho-D-ribitylamino)uracil + H2O → 5-amino-6-(D-ribitylamino)uracil + phosphate in the system. 5-amino-6-(5-phospho-D-ribitylamino)uracil phosphatase (EC 3.1.3.104), encoded by I6H57_RS00195. Rhea 25198; KEGG R07280.

Genes: ribA, ribF, ribB, I6H57_RS00195, I6H57_RS02765, ribH